# Cardiolipin Biosynthesis CL(18:1(9Z)/18:0/16:0/18:0) (SMP0652527)

Organism: Rattus norvegicus
Category: Metabolite Pathway / Metabolic
Propagated by homology from SMP0214419

## Description
Cardiolipin (CL) is an important component of the inner mitochondrial membrane where it constitutes about 20% of the total lipid composition. It is essential for the optimal function of numerous enzymes that are involved in mitochondrial energy metabolism (Wikipedia). Cardiolipin biosynthesis occurs mainly in the mitochondria, but there also exists an alternative synthesis route for CDP-diacylglycerol that takes place in the endoplasmic reticulum. This second route may supplement this pathway. All membrane-localized enzymes are coloured dark green in the image. First, dihydroxyacetone phosphate (or glycerone phosphate) from glycolysis is used by the cytosolic enzyme glycerol-3-phosphate dehydrogenase [NAD(+)] to synthesize sn-glycerol 3-phosphate. Second, the mitochondrial outer membrane enzyme glycerol-3-phosphate acyltransferase esterifies an acyl-group to the sn-1 position of sn-glycerol 3-phosphate to form 1-acyl-sn-glycerol 3-phosphate (lysophosphatidic acid or LPA). Third, the enzyme 1-acyl-sn-glycerol-3-phosphate acyltransferase converts LPA into phosphatidic acid (PA or 1,2-diacyl-sn-glycerol 3-phosphate) by esterifying an acyl-group to the sn-2 position of the glycerol backbone. PA is then transferred to the inner mitochondrial membrane to continue cardiolipin synthesis. Fourth, magnesium-dependent phosphatidate cytidylyltransferase catalyzes the conversion of PA into CDP-diacylglycerol. Fifth, CDP-diacylglycerol--glycerol-3-phosphate 3-phosphatidyltransferase synthesizes phosphatidylglycerophosphate (PGP). Sixth, phosphatidylglycerophosphatase and protein-tyrosine phosphatase dephosphorylates PGP to form phosphatidylglycerol (PG). Last, cardiolipin synthase catalyzes the synthesis of cardiolipin by transferring a phosphatidyl group from a second CDP-diacylglycerol to PG. It requires a divalent metal cation cofactor.

## References
PMID 15057822, PMID 22673903, PMID 15489334, PMID 15632090